eciCW773-integrated (HanhanXioyoge/ECOMAP): Reactions with no subsystem (part 4 of 5)
Organism: Corynebacterium glutamicum ATCC 13032
1223 reactions and 276 genes.

- prot_pool => prot_Q8NRQ1 in the cytosol. usage_prot_Q8NRQ1, no gene assigned.
- prot_pool => prot_Q8NRP6 in the cytosol. usage_prot_Q8NRP6, no gene assigned.
- prot_pool => prot_Q8NRP5 in the cytosol. usage_prot_Q8NRP5, no gene assigned.
- prot_pool => prot_Q8NRN8 in the cytosol. usage_prot_Q8NRN8, no gene assigned.
- prot_pool => prot_Q6M6E7 in the cytosol. usage_prot_Q6M6E7, no gene assigned.
- prot_pool => prot_Q8NRM6 in the cytosol. usage_prot_Q8NRM6, no gene assigned.
- L-Arabinose + 0.000566569 prot_Q8NRM6 => rbl-L in the cytosol. L-arabinose isomerase (EC 5.3.1.4), encoded by Cgl1023.
- rbl-L + 0.000566569 prot_Q8NRM6 => L-Arabinose in the cytosol. L-arabinose isomerase (reversible) (EC 5.3.1.4), encoded by Cgl1023.
- L-Arabinose + 0.0030949 prot_Q8NLD6 => rbl-L in the cytosol. L-arabinose isomerase (EC 5.3.1.4), encoded by Cgl3006.
- rbl-L + 0.0030949 prot_Q8NLD6 => L-Arabinose in the cytosol. L-arabinose isomerase (reversible) (EC 5.3.1.4), encoded by Cgl3006.
- prot_pool => prot_Q8NRM2 in the cytosol. usage_prot_Q8NRM2, no gene assigned.
- prot_pool => prot_Q8NRM1 in the cytosol. usage_prot_Q8NRM1, no gene assigned.
- prot_pool => prot_Q8NRJ0 in the cytosol. usage_prot_Q8NRJ0, no gene assigned.
- prot_pool => prot_Q8NRI1 in the cytosol. usage_prot_Q8NRI1, no gene assigned.
- prot_pool => prot_Q8NRI0 in the cytosol. usage_prot_Q8NRI0, no gene assigned.
- prot_pool => prot_Q8NRH5 in the cytosol. usage_prot_Q8NRH5, no gene assigned.
- prot_pool => prot_Q8NRH1 in the cytosol. usage_prot_Q8NRH1, no gene assigned.
- prot_pool => prot_Q8NRH0 in the cytosol. usage_prot_Q8NRH0, no gene assigned.
- prot_pool => prot_Q8NRG9 in the cytosol. usage_prot_Q8NRG9, no gene assigned.
- prot_pool => prot_Q8NRG7 in the cytosol. usage_prot_Q8NRG7, no gene assigned.
- prot_pool => prot_Q8NRG0 in the cytosol. usage_prot_Q8NRG0, no gene assigned.
- prot_pool => prot_Q8NRE3 in the cytosol. usage_prot_Q8NRE3, no gene assigned.
- H2O + Succinyl-CoA + 2,3,4,5-Tetrahydrodipicolinate + 0.601273 prot_Q8NRE3 => CoA + N-Succinyl-2-L-amino-6-oxoheptanedioate in the cytosol. tetrahydrodipicolinate succinylase, encoded by Cgl1106.
- prot_pool => prot_Q46065 in the cytosol. usage_prot_Q46065, no gene assigned.
- prot_pool => prot_Q79VH2 in the cytosol. usage_prot_Q79VH2, no gene assigned.
- H2O + Succinyl-CoA + 2,3,4,5-Tetrahydrodipicolinate + 0.592009 prot_Q79VH2 => CoA + N-Succinyl-2-L-amino-6-oxoheptanedioate in the cytosol. tetrahydrodipicolinate succinylase, encoded by Cgl1108.
- prot_pool => prot_Q59284 in the cytosol. usage_prot_Q59284, no gene assigned.
- prot_pool => prot_Q8NRE1 in the cytosol. usage_prot_Q8NRE1, no gene assigned.
- 4-Aminobenzoate + 6-hydroxymethyl-dihydropterin pyrophosphate + 75.8741 prot_Q8NRE1 => Dihydropteroate + Diphosphate in the cytosol. dihydropteroate synthase (EC 2.5.1.15), encoded by Cgl1111.
- prot_pool => prot_Q8NRD6 in the cytosol. usage_prot_Q8NRD6, no gene assigned.
- H2O + Sucrose 6-phosphate + 2.07747e-06 prot_Q8NRD6 => D-Fructose + D-Glucose 6-phosphate in the cytosol. beta-fructofuranosidase (EC 3.2.1.26), encoded by Cgl1116.
- prot_pool => prot_Q8NRD5 in the cytosol. usage_prot_Q8NRD5, no gene assigned.
- prot_pool => prot_Q8NRD4 in the cytosol. usage_prot_Q8NRD4, no gene assigned.
- prot_pool => prot_Q8NRC7 in the cytosol. usage_prot_Q8NRC7, no gene assigned.
- prot_pool => prot_Q8NRC3 in the cytosol. usage_prot_Q8NRC3, no gene assigned.
- prot_pool => prot_Q8NRC0 in the cytosol. usage_prot_Q8NRC0, no gene assigned.
- 3-Dehydroshikimate + H+ + NADPH + 0.0243761 prot_Q8NRC0 => NADP+ + Shikimate in the cytosol. shikimate dehydrogenase (EC 1.1.1.25), encoded by Cgl1132.
- NADP+ + Shikimate + 0.0342723 prot_Q8NRC0 => 3-Dehydroshikimate + H+ + NADPH in the cytosol. shikimate dehydrogenase (reversible) (EC 1.1.1.25), encoded by Cgl1132.
- 3-Dehydroshikimate + H+ + NADPH + 0.0247425 prot_Q8NQ25 => NADP+ + Shikimate in the cytosol. shikimate dehydrogenase (EC 1.1.1.25), encoded by Cgl1629.
- NADP+ + Shikimate + 0.0347875 prot_Q8NQ25 => 3-Dehydroshikimate + H+ + NADPH in the cytosol. shikimate dehydrogenase (reversible) (EC 1.1.1.25), encoded by Cgl1629.
- prot_pool => prot_Q8NRB3 in the cytosol. usage_prot_Q8NRB3, no gene assigned.
- prot_pool => prot_Q8NRB1 in the cytosol. usage_prot_Q8NRB1, no gene assigned.
- prot_pool => prot_Q8NRA9 in the cytosol. usage_prot_Q8NRA9, no gene assigned.
- Guanosine + H2O + 1748.91 prot_Q8NRA9 => Guanine + D-Ribose in the cytosol. GSNHYDROLASE (EC 3.2.2.8), encoded by Cgl1143.
- prot_pool => prot_Q8NRA8 in the cytosol. usage_prot_Q8NRA8, no gene assigned.
- Guanosine + H2O + 1426.39 prot_Q8NRA8 => Guanine + D-Ribose in the cytosol. GSNHYDROLASE (EC 3.2.2.8), encoded by Cgl1144.
- prot_pool => prot_Q8NR99 in the cytosol. usage_prot_Q8NR99, no gene assigned.
- H2O + NADP+ + 1.59488 prot_Q8NR99 => NAD+ + Phosphate in the cytosol. NADP phosphatase, encoded by Cgl1153.
- prot_pool => prot_Q79VH1 in the cytosol. usage_prot_Q79VH1, no gene assigned.
- prot_pool => prot_Q8NR77 in the cytosol. usage_prot_Q8NR77, no gene assigned.
- prot_pool => prot_Q8NR76 in the cytosol. usage_prot_Q8NR76, no gene assigned.
- prot_pool => prot_Q8NR75 in the cytosol. usage_prot_Q8NR75, no gene assigned.
- H2O + Xanthosine + 0.364006 prot_Q8NR75 => D-Ribose + Xanthine in the cytosol. Xanthosine hydrolase (EC 3.2.2.8), encoded by Cgl1178.
- prot_pool => prot_P35868 in the cytosol. usage_prot_P35868, no gene assigned.
- L-Arginine + ATP + tRNA(Arg) + 0.638066 prot_P35868 => AMP + L-Arginyl-tRNA(Arg) + Diphosphate in the cytosol. Arginyl-tRNA synthetase, encoded by Cgl1179 and cgtRNA_3536.
- prot_pool => prot_P09890 in the cytosol. usage_prot_P09890, no gene assigned.
- meso-2,6-Diaminoheptanedioate + H+ + 1.68303 prot_P09890 => CO2 + L-Lysine in the cytosol. diaminopimelate decarboxylase (EC 4.1.1.20), encoded by Cgl1180.
- ATP + L-Lysine + tRNA(Lys) + 0.716351 prot_Q8NM92 => AMP + L-Lysine-tRNA (Lys) + Diphosphate in the cytosol. Lysyl-tRNA synthetase, encoded by Cgl2687 and cgtRNA_3577.
- ATP + L-Lysine + tRNA(Lys) => AMP + L-Lysine-tRNA (Lys) + Diphosphate in the cytosol. Lysyl-tRNA synthetase, encoded by cgtRNA_3578.
- ATP + L-Lysine + tRNA(Lys) => AMP + L-Lysine-tRNA (Lys) + Diphosphate in the cytosol. Lysyl-tRNA synthetase, encoded by cgtRNA_3585.
- prot_pool => prot_P08499 in the cytosol. usage_prot_P08499, no gene assigned.
- prot_pool => prot_P07128 in the cytosol. usage_prot_P07128, no gene assigned.
- prot_pool => prot_Q8NR71 in the cytosol. usage_prot_Q8NR71, no gene assigned.
- prot_pool => prot_Q8NR70 in the cytosol. usage_prot_Q8NR70, no gene assigned.
- prot_pool => prot_Q8NR69 in the cytosol. usage_prot_Q8NR69, no gene assigned.
- prot_pool => prot_Q8NR68 in the cytosol. usage_prot_Q8NR68, no gene assigned.
- prot_pool => prot_Q8NR67 in the cytosol. usage_prot_Q8NR67, no gene assigned.
- prot_pool => prot_Q8NR66 in the cytosol. usage_prot_Q8NR66, no gene assigned.
- prot_pool => prot_Q8NR61 in the cytosol. usage_prot_Q8NR61, no gene assigned.
- 2 H+ + Molybdate + Adenylated molybdopterin + 4.67067 prot_Q8NR61 => AMP + Cu2+ + H2O + Molybdenum cofactor in the cytosol. molybdenum cofactor synthase, encoded by Cgl1196.
- 2 H+ + Adenylated molybdopterin + tungstate + 4.67067 prot_Q8NR61 => AMP + Cu2+ + H2O + Tungsten binding cofactor in the cytosol. tungsten pterin cofactor synthase, encoded by Cgl1196.
- prot_pool => prot_Q8NR60 in the cytosol. usage_prot_Q8NR60, no gene assigned.
- GTP + H2O + 15.6789 prot_Q8NR60 => Cyclic pyranopterin monophosphate + Diphosphate in the cytosol. cyclic pyranopterin monophosphate synthase (EC 4.1.99.18), encoded by Cgl1197.
- prot_pool => prot_Q8NR59 in the cytosol. usage_prot_Q8NR59, no gene assigned.
- prot_pool => prot_Q8NR51 in the cytosol. usage_prot_Q8NR51, no gene assigned.
- prot_pool => prot_H7C6C1 in the cytosol. usage_prot_H7C6C1, no gene assigned.
- prot_pool => prot_Q79VG9 in the cytosol. usage_prot_Q79VG9, no gene assigned.
- prot_pool => prot_Q7DIC8 in the cytosol. usage_prot_Q7DIC8, no gene assigned.
- prot_pool => prot_Q79VG7 in the cytosol. usage_prot_Q79VG7, no gene assigned.
- prot_pool => prot_Q79VG6 in the cytosol. usage_prot_Q79VG6, no gene assigned.
- prot_pool => prot_P42464 in the cytosol. usage_prot_P42464, no gene assigned.
- prot_pool => prot_Q9ETA7 in the cytosol. usage_prot_Q9ETA7, no gene assigned.
- prot_pool => prot_Q8NR43 in the cytosol. usage_prot_Q8NR43, no gene assigned.
- ATP [cytosol] + H2O [cytosol] + 1,2-didodecanoyl-sn-glycerol 3-phosphate [cytosol] + 0.519838 prot_Q8NR43 [cytosol] + 0.485924 prot_Q8NR42 [cytosol] + 0.627846 prot_Q8NR41 [cytosol] => ADP [cytosol] + H+ [cytosol] + 1,2-didodecanoyl-sn-glycerol 3-phosphate [extracellular space] + Phosphate [cytosol]. phosphatidate transport via ABC system (n-C12:0), encoded by Cgl1221 and Cgl1222 and Cgl1223.
- ATP [cytosol] + H2O [cytosol] + 1,2-ditetradecanoyl-sn-glycerol 3-phosphate [cytosol] + 0.520089 prot_Q8NR43 [cytosol] + 0.486159 prot_Q8NR42 [cytosol] + 0.628149 prot_Q8NR41 [cytosol] => ADP [cytosol] + H+ [cytosol] + 1,2-ditetradecanoyl-sn-glycerol 3-phosphate [extracellular space] + Phosphate [cytosol]. phosphatidate transport via ABC system (n-C14:0), encoded by Cgl1221 and Cgl1222 and Cgl1223.
- ATP [cytosol] + H2O [cytosol] + 1,2-ditetradec-7-enoyl-sn-glycerol 3-phosphate [cytosol] + 0.448353 prot_Q8NR43 [cytosol] + 0.419103 prot_Q8NR42 [cytosol] + 0.541508 prot_Q8NR41 [cytosol] => ADP [cytosol] + H+ [cytosol] + 1,2-ditetradec-7-enoyl-sn-glycerol 3-phosphate [extracellular space] + Phosphate [cytosol]. phosphatidate transport via ABC system (n-C14:1), encoded by Cgl1221 and Cgl1222 and Cgl1223.
- ATP [cytosol] + H2O [cytosol] + 1,2-dihexadecanoyl-sn-glycerol 3-phosphate [cytosol] + 0.807015 prot_Q8NR43 [cytosol] + 0.754366 prot_Q8NR42 [cytosol] + 0.97469 prot_Q8NR41 [cytosol] => ADP [cytosol] + H+ [cytosol] + 1,2-dihexadecanoyl-sn-glycerol 3-phosphate [extracellular space] + Phosphate [cytosol]. phosphatidate transport via ABC system (n-C16:0), encoded by Cgl1221 and Cgl1222 and Cgl1223.
- ATP [cytosol] + H2O [cytosol] + 1,2-dihexadec-9-enoyl-sn-glycerol 3-phosphate [cytosol] + 0.473094 prot_Q8NR43 [cytosol] + 0.44223 prot_Q8NR42 [cytosol] + 0.57139 prot_Q8NR41 [cytosol] => ADP [cytosol] + H+ [cytosol] + 1,2-dihexadec-9-enoyl-sn-glycerol 3-phosphate [extracellular space] + Phosphate [cytosol]. phosphatidate transport via ABC system (n-C16:1), encoded by Cgl1221 and Cgl1222 and Cgl1223.
- ATP [cytosol] + H2O [cytosol] + 1,2-dioctadecanoyl-sn-glycerol 3-phosphate [cytosol] + 0.840514 prot_Q8NR43 [cytosol] + 0.785679 prot_Q8NR42 [cytosol] + 1.01515 prot_Q8NR41 [cytosol] => ADP [cytosol] + H+ [cytosol] + 1,2-dioctadecanoyl-sn-glycerol 3-phosphate [extracellular space] + Phosphate [cytosol]. phosphatidate transport via ABC system (n-C18:0), encoded by Cgl1221 and Cgl1222 and Cgl1223.
- ATP [cytosol] + H2O [cytosol] + 1,2-dioctadec-11-enoyl-sn-glycerol 3-phosphate [cytosol] + 0.493308 prot_Q8NR43 [cytosol] + 0.461125 prot_Q8NR42 [cytosol] + 0.595804 prot_Q8NR41 [cytosol] => ADP [cytosol] + H+ [cytosol] + 1,2-dioctadec-11-enoyl-sn-glycerol 3-phosphate [extracellular space] + Phosphate [cytosol]. phosphatidate transport via ABC system (n-C18:1), encoded by Cgl1221 and Cgl1222 and Cgl1223.
- ATP [cytosol] + H2O [cytosol] + Phosphatidylglycerophosphate (didodecanoyl, n-C12:0) [cytosol] + 0.4593 prot_Q8NR43 [cytosol] + 0.429335 prot_Q8NR42 [cytosol] + 0.554729 prot_Q8NR41 [cytosol] => ADP [cytosol] + H+ [cytosol] + Phosphatidylglycerophosphate (didodecanoyl, n-C12:0) [extracellular space] + Phosphate [cytosol]. phosphatidylglycerophosphate transport via ABC system (n-C12:0), encoded by Cgl1221 and Cgl1222 and Cgl1223.
- ATP [cytosol] + H2O [cytosol] + Phosphatidylglycerophosphate (ditetradecanoyl, n-C14:0) [cytosol] + 0.479072 prot_Q8NR43 [cytosol] + 0.447818 prot_Q8NR42 [cytosol] + 0.578611 prot_Q8NR41 [cytosol] => ADP [cytosol] + H+ [cytosol] + Phosphatidylglycerophosphate (ditetradecanoyl, n-C14:0) [extracellular space] + Phosphate [cytosol]. phosphatidylglycerophosphate transport via ABC system (n-C14:0), encoded by Cgl1221 and Cgl1222 and Cgl1223.
- ATP [cytosol] + H2O [cytosol] + Phosphatidylglycerophosphate (ditetradec-7-enoyl, n-C14:1) [cytosol] + 0.431427 prot_Q8NR43 [cytosol] + 0.403281 prot_Q8NR42 [cytosol] + 0.521066 prot_Q8NR41 [cytosol] => ADP [cytosol] + H+ [cytosol] + Phosphatidylglycerophosphate (ditetradec-7-enoyl, n-C14:1) [extracellular space] + Phosphate [cytosol]. phosphatidylglycerophosphate transport via ABC system (n-C14:1), encoded by Cgl1221 and Cgl1222 and Cgl1223.
- ATP [cytosol] + H2O [cytosol] + Phosphatidylglycerophosphate (dihexadecanoyl, n-C16:0) [cytosol] + 0.516462 prot_Q8NR43 [cytosol] + 0.482768 prot_Q8NR42 [cytosol] + 0.623768 prot_Q8NR41 [cytosol] => ADP [cytosol] + H+ [cytosol] + Phosphatidylglycerophosphate (dihexadecanoyl, n-C16:0) [extracellular space] + Phosphate [cytosol]. phosphatidylglycerophosphate transport via ABC system (n-C16:0), encoded by Cgl1221 and Cgl1222 and Cgl1223.
- ATP [cytosol] + H2O [cytosol] + Phosphatidylglycerophosphate (dihexadec-9-enoyl, n-C16:1) [cytosol] + 0.0248214 prot_Q8NR43 [cytosol] + 0.023202 prot_Q8NR42 [cytosol] + 0.0299786 prot_Q8NR41 [cytosol] => ADP [cytosol] + H+ [cytosol] + Phosphatidylglycerophosphate (dihexadec-9-enoyl, n-C16:1) [extracellular space] + Phosphate [cytosol]. phosphatidylglycerophosphate transport via ABC system (n-C16:1), encoded by Cgl1221 and Cgl1222 and Cgl1223.
- ATP [cytosol] + H2O [cytosol] + Phosphatidylglycerophosphate (dioctadecanoyl, n-C18:0) [cytosol] + 0.545832 prot_Q8NR43 [cytosol] + 0.510222 prot_Q8NR42 [cytosol] + 0.659241 prot_Q8NR41 [cytosol] => ADP [cytosol] + H+ [cytosol] + Phosphatidylglycerophosphate (dioctadecanoyl, n-C18:0) [extracellular space] + Phosphate [cytosol]. phosphatidylglycerophosphate transport via ABC system (n-C18:0), encoded by Cgl1221 and Cgl1222 and Cgl1223.
- ATP [cytosol] + H2O [cytosol] + Phosphatidylglycerophosphate (dioctadec-11-enoyl, n-C18:1) [cytosol] + 0.459054 prot_Q8NR43 [cytosol] + 0.429105 prot_Q8NR42 [cytosol] + 0.554433 prot_Q8NR41 [cytosol] => ADP [cytosol] + H+ [cytosol] + Phosphatidylglycerophosphate (dioctadec-11-enoyl, n-C18:1) [extracellular space] + Phosphate [cytosol]. phosphatidylglycerophosphate transport via ABC system (n-C18:1), encoded by Cgl1221 and Cgl1222 and Cgl1223.
- ATP [cytosol] + H2O [cytosol] + Protoheme [cytosol] + 0.628172 prot_Q8NR43 [cytosol] + 0.58719 prot_Q8NR42 [cytosol] + 0.758689 prot_Q8NR41 [cytosol] => ADP [cytosol] + H+ [cytosol] + Protoheme [extracellular space] + Phosphate [cytosol]. protoheme transport via ABC system, encoded by Cgl1221 and Cgl1222 and Cgl1223.
- prot_pool => prot_Q8NR42 in the cytosol. usage_prot_Q8NR42, no gene assigned.
- prot_pool => prot_Q8NR41 in the cytosol. usage_prot_Q8NR41, no gene assigned.
- prot_pool => prot_Q8NR40 in the cytosol. usage_prot_Q8NR40, no gene assigned.
- prot_pool => prot_Q8NR27 in the cytosol. usage_prot_Q8NR27, no gene assigned.
- prot_pool => prot_Q8NR20 in the cytosol. usage_prot_Q8NR20, no gene assigned.
- H2O + NAD+ + 0.0139086 prot_Q8NR20 => AMP + 2 H+ + NMN in the cytosol. NAD diphosphatase (EC 3.6.1.22), encoded by Cgl1244.
- prot_pool => prot_Q8NR18 in the cytosol. usage_prot_Q8NR18, no gene assigned.
- prot_pool => prot_Q8NR17 in the cytosol. usage_prot_Q8NR17, no gene assigned.
- prot_pool => prot_Q8NR14 in the cytosol. usage_prot_Q8NR14, no gene assigned.
- prot_pool => prot_Q8NR12 in the cytosol. usage_prot_Q8NR12, no gene assigned.
- prot_pool => prot_Q8NR11 in the cytosol. usage_prot_Q8NR11, no gene assigned.
- prot_pool => prot_Q8NR10 in the cytosol. usage_prot_Q8NR10, no gene assigned.
- prot_pool => prot_Q8NR06 in the cytosol. usage_prot_Q8NR06, no gene assigned.
- prot_pool => prot_Q8NR05 in the cytosol. usage_prot_Q8NR05, no gene assigned.
- prot_pool => prot_P94633 in the cytosol. usage_prot_P94633, no gene assigned.
- prot_pool => prot_Q8NQZ9 in the cytosol. usage_prot_Q8NQZ9, no gene assigned.
- prot_pool => prot_P42463 in the cytosol. usage_prot_P42463, no gene assigned.
- prot_pool => prot_Q79VG4 in the cytosol. usage_prot_Q79VG4, no gene assigned.
- prot_pool => prot_Q57179 in the cytosol. usage_prot_Q57179, no gene assigned.
- prot_pool => prot_Q8NQY7 in the cytosol. usage_prot_Q8NQY7, no gene assigned.
- prot_pool => prot_P94631 in the cytosol. usage_prot_P94631, no gene assigned.
- prot_pool => prot_Q8NQY0 in the cytosol. usage_prot_Q8NQY0, no gene assigned.
- prot_pool => prot_Q8NQX9 in the cytosol. usage_prot_Q8NQX9, no gene assigned.
- prot_pool => prot_Q8NQW7 in the cytosol. usage_prot_Q8NQW7, no gene assigned.
- prot_pool => prot_Q8NQW4 in the cytosol. usage_prot_Q8NQW4, no gene assigned.
- branching glycogen + Phosphate + 0.506606 prot_Q8NQW4 => D-Glucose 1-phosphate in the cytosol. glycogen phosphorylase (EC 2.4.1.1), encoded by Cgl1308.
- Glycogen + Phosphate + 0.506606 prot_Q8NQW4 => D-Glucose 1-phosphate in the cytosol. glycogen phosphorylase (EC 2.4.1.1), encoded by Cgl1308.
- prot_pool => prot_Q8NQV9 in the cytosol. usage_prot_Q8NQV9, no gene assigned.
- prot_pool => prot_P58946 in the cytosol. usage_prot_P58946, no gene assigned.
- prot_pool => prot_Q8NQV7 in the cytosol. usage_prot_Q8NQV7, no gene assigned.
- prot_pool => prot_Q8NQV3 in the cytosol. usage_prot_Q8NQV3, no gene assigned.
- prot_pool => prot_Q8NQV2 in the cytosol. usage_prot_Q8NQV2, no gene assigned.
- prot_pool => prot_Q8NQV0 in the cytosol. usage_prot_Q8NQV0, no gene assigned.
- prot_pool => prot_Q8NQU5 in the cytosol. usage_prot_Q8NQU5, no gene assigned.
- prot_pool => prot_Q46072 in the cytosol. usage_prot_Q46072, no gene assigned.
- prot_pool => prot_P58897 in the cytosol. usage_prot_P58897, no gene assigned.
- prot_pool => prot_Q8NQR0 in the cytosol. usage_prot_Q8NQR0, no gene assigned.
- prot_pool => prot_Q8NQP3 in the cytosol. usage_prot_Q8NQP3, no gene assigned.
- prot_pool => prot_Q8NQP2 in the cytosol. usage_prot_Q8NQP2, no gene assigned.
- prot_pool => prot_Q8NQP1 in the cytosol. usage_prot_Q8NQP1, no gene assigned.
- prot_pool => prot_Q8NQP0 in the cytosol. usage_prot_Q8NQP0, no gene assigned.
- prot_pool => prot_Q8NQN9 in the cytosol. usage_prot_Q8NQN9, no gene assigned.
- prot_pool => prot_Q8NQN7 in the cytosol. usage_prot_Q8NQN7, no gene assigned.
- prot_pool => prot_Q8NQN6 in the cytosol. usage_prot_Q8NQN6, no gene assigned.
- prot_pool => prot_Q8NQN5 in the cytosol. usage_prot_Q8NQN5, no gene assigned.
- H2O + Xanthosine + 0.21813 prot_Q8NQN5 => D-Ribose + Xanthine in the cytosol. Xanthosine hydrolase (EC 3.2.2.8), encoded by Cgl1391.
- prot_pool => prot_Q8NQN4 in the cytosol. usage_prot_Q8NQN4, no gene assigned.
- prot_pool => prot_Q59279 in the cytosol. usage_prot_Q59279, no gene assigned.
- prot_pool => prot_Q59280 in the cytosol. usage_prot_Q59280, no gene assigned.
- prot_pool => prot_Q59281 in the cytosol. usage_prot_Q59281, no gene assigned.
- prot_pool => prot_Q59282 in the cytosol. usage_prot_Q59282, no gene assigned.
- prot_pool => prot_Q59283 in the cytosol. usage_prot_Q59283, no gene assigned.
- prot_pool => prot_O85176 in the cytosol. usage_prot_O85176, no gene assigned.
- prot_pool => prot_O88101 in the cytosol. usage_prot_O88101, no gene assigned.
- prot_pool => prot_Q8NQM8 in the cytosol. usage_prot_Q8NQM8, no gene assigned.
- prot_pool => prot_Q8NQM1 in the cytosol. usage_prot_Q8NQM1, no gene assigned.
- prot_pool => prot_Q8NQL7 in the cytosol. usage_prot_Q8NQL7, no gene assigned.
- prot_pool => prot_Q8NQL6 in the cytosol. usage_prot_Q8NQL6, no gene assigned.
- prot_pool => prot_Q8NQL5 in the cytosol. usage_prot_Q8NQL5, no gene assigned.
- prot_pool => prot_Q8NQL0 in the cytosol. usage_prot_Q8NQL0, no gene assigned.
- Hydrogen cyanide + Thiosulfate + 0.0211799 prot_Q8NQL0 => H+ + Sulfite + Thiocyanate in the cytosol. Cyanide sulfurtransferase (EC 2.8.1.1), encoded by Cgl1424.
- Hydrogen cyanide + Mercaptopyruvate + 0.00159547 prot_Q8NQL0 => H+ + Pyruvate + Thiocyanate in the cytosol. 3-mercaptopyruvate sulfurtransferase (EC 2.8.1.2), encoded by Cgl1424.
- prot_pool => prot_Q8NQK7 in the cytosol. usage_prot_Q8NQK7, no gene assigned.
- prot_pool => prot_Q8NQK0 in the cytosol. usage_prot_Q8NQK0, no gene assigned.
- prot_pool => prot_Q8NQI2 in the cytosol. usage_prot_Q8NQI2, no gene assigned.
- prot_pool => prot_Q8NQH6 in the cytosol. usage_prot_Q8NQH6, no gene assigned.
- ATP [cytosol] + H2O [cytosol] + 1,2-didodecanoyl-sn-glycerol 3-phosphate [cytosol] + 0.345152 prot_Q8NQH6 [cytosol] + 0.324338 prot_Q8NQH5 [cytosol] + 0.327699 prot_Q8NQH4 [cytosol] + 0.415235 prot_Q8NQH3 [cytosol] => ADP [cytosol] + H+ [cytosol] + 1,2-didodecanoyl-sn-glycerol 3-phosphate [extracellular space] + Phosphate [cytosol]. phosphatidate transport via ABC system (n-C12:0), encoded by Cgl1458 and Cgl1459 and Cgl1460 and Cgl1461.
- ATP [cytosol] + H2O [cytosol] + 1,2-ditetradecanoyl-sn-glycerol 3-phosphate [cytosol] + 0.338902 prot_Q8NQH6 [cytosol] + 0.318464 prot_Q8NQH5 [cytosol] + 0.321765 prot_Q8NQH4 [cytosol] + 0.407716 prot_Q8NQH3 [cytosol] => ADP [cytosol] + H+ [cytosol] + 1,2-ditetradecanoyl-sn-glycerol 3-phosphate [extracellular space] + Phosphate [cytosol]. phosphatidate transport via ABC system (n-C14:0), encoded by Cgl1458 and Cgl1459 and Cgl1460 and Cgl1461.
- ATP [cytosol] + H2O [cytosol] + 1,2-ditetradec-7-enoyl-sn-glycerol 3-phosphate [cytosol] + 0.321828 prot_Q8NQH6 [cytosol] + 0.30242 prot_Q8NQH5 [cytosol] + 0.305555 prot_Q8NQH4 [cytosol] + 0.387175 prot_Q8NQH3 [cytosol] => ADP [cytosol] + H+ [cytosol] + 1,2-ditetradec-7-enoyl-sn-glycerol 3-phosphate [extracellular space] + Phosphate [cytosol]. phosphatidate transport via ABC system (n-C14:1), encoded by Cgl1458 and Cgl1459 and Cgl1460 and Cgl1461.
- ATP [cytosol] + H2O [cytosol] + 1,2-dihexadecanoyl-sn-glycerol 3-phosphate [cytosol] + 0.511317 prot_Q8NQH6 [cytosol] + 0.480482 prot_Q8NQH5 [cytosol] + 0.485462 prot_Q8NQH4 [cytosol] + 0.61514 prot_Q8NQH3 [cytosol] => ADP [cytosol] + H+ [cytosol] + 1,2-dihexadecanoyl-sn-glycerol 3-phosphate [extracellular space] + Phosphate [cytosol]. phosphatidate transport via ABC system (n-C16:0), encoded by Cgl1458 and Cgl1459 and Cgl1460 and Cgl1461.
- ATP [cytosol] + H2O [cytosol] + 1,2-dihexadec-9-enoyl-sn-glycerol 3-phosphate [cytosol] + 0.319833 prot_Q8NQH6 [cytosol] + 0.300545 prot_Q8NQH5 [cytosol] + 0.30366 prot_Q8NQH4 [cytosol] + 0.384775 prot_Q8NQH3 [cytosol] => ADP [cytosol] + H+ [cytosol] + 1,2-dihexadec-9-enoyl-sn-glycerol 3-phosphate [extracellular space] + Phosphate [cytosol]. phosphatidate transport via ABC system (n-C16:1), encoded by Cgl1458 and Cgl1459 and Cgl1460 and Cgl1461.
- ATP [cytosol] + H2O [cytosol] + 1,2-dioctadecanoyl-sn-glycerol 3-phosphate [cytosol] + 0.527312 prot_Q8NQH6 [cytosol] + 0.495512 prot_Q8NQH5 [cytosol] + 0.500648 prot_Q8NQH4 [cytosol] + 0.634382 prot_Q8NQH3 [cytosol] => ADP [cytosol] + H+ [cytosol] + 1,2-dioctadecanoyl-sn-glycerol 3-phosphate [extracellular space] + Phosphate [cytosol]. phosphatidate transport via ABC system (n-C18:0), encoded by Cgl1458 and Cgl1459 and Cgl1460 and Cgl1461.
- ATP [cytosol] + H2O [cytosol] + 1,2-dioctadec-11-enoyl-sn-glycerol 3-phosphate [cytosol] + 0.322526 prot_Q8NQH6 [cytosol] + 0.303076 prot_Q8NQH5 [cytosol] + 0.306218 prot_Q8NQH4 [cytosol] + 0.388015 prot_Q8NQH3 [cytosol] => ADP [cytosol] + H+ [cytosol] + 1,2-dioctadec-11-enoyl-sn-glycerol 3-phosphate [extracellular space] + Phosphate [cytosol]. phosphatidate transport via ABC system (n-C18:1), encoded by Cgl1458 and Cgl1459 and Cgl1460 and Cgl1461.
- ATP [cytosol] + H2O [cytosol] + Phosphatidylglycerophosphate (didodecanoyl, n-C12:0) [cytosol] + 0.35723 prot_Q8NQH6 [cytosol] + 0.335687 prot_Q8NQH5 [cytosol] + 0.339166 prot_Q8NQH4 [cytosol] + 0.429765 prot_Q8NQH3 [cytosol] => ADP [cytosol] + H+ [cytosol] + Phosphatidylglycerophosphate (didodecanoyl, n-C12:0) [extracellular space] + Phosphate [cytosol]. phosphatidylglycerophosphate transport via ABC system (n-C12:0), encoded by Cgl1458 and Cgl1459 and Cgl1460 and Cgl1461.
- ATP [cytosol] + H2O [cytosol] + Phosphatidylglycerophosphate (ditetradecanoyl, n-C14:0) [cytosol] + 0.351883 prot_Q8NQH6 [cytosol] + 0.330663 prot_Q8NQH5 [cytosol] + 0.33409 prot_Q8NQH4 [cytosol] + 0.423333 prot_Q8NQH3 [cytosol] => ADP [cytosol] + H+ [cytosol] + Phosphatidylglycerophosphate (ditetradecanoyl, n-C14:0) [extracellular space] + Phosphate [cytosol]. phosphatidylglycerophosphate transport via ABC system (n-C14:0), encoded by Cgl1458 and Cgl1459 and Cgl1460 and Cgl1461.
- ATP [cytosol] + H2O [cytosol] + Phosphatidylglycerophosphate (ditetradec-7-enoyl, n-C14:1) [cytosol] + 0.342174 prot_Q8NQH6 [cytosol] + 0.321539 prot_Q8NQH5 [cytosol] + 0.324872 prot_Q8NQH4 [cytosol] + 0.411653 prot_Q8NQH3 [cytosol] => ADP [cytosol] + H+ [cytosol] + Phosphatidylglycerophosphate (ditetradec-7-enoyl, n-C14:1) [extracellular space] + Phosphate [cytosol]. phosphatidylglycerophosphate transport via ABC system (n-C14:1), encoded by Cgl1458 and Cgl1459 and Cgl1460 and Cgl1461.
- ATP [cytosol] + H2O [cytosol] + Phosphatidylglycerophosphate (dihexadecanoyl, n-C16:0) [cytosol] + 0.362699 prot_Q8NQH6 [cytosol] + 0.340827 prot_Q8NQH5 [cytosol] + 0.344359 prot_Q8NQH4 [cytosol] + 0.436345 prot_Q8NQH3 [cytosol] => ADP [cytosol] + H+ [cytosol] + Phosphatidylglycerophosphate (dihexadecanoyl, n-C16:0) [extracellular space] + Phosphate [cytosol]. phosphatidylglycerophosphate transport via ABC system (n-C16:0), encoded by Cgl1458 and Cgl1459 and Cgl1460 and Cgl1461.
- ATP [cytosol] + H2O [cytosol] + Phosphatidylglycerophosphate (dihexadec-9-enoyl, n-C16:1) [cytosol] + 0.0124939 prot_Q8NQH6 [cytosol] + 0.0117404 prot_Q8NQH5 [cytosol] + 0.0118621 prot_Q8NQH4 [cytosol] + 0.0150307 prot_Q8NQH3 [cytosol] => ADP [cytosol] + H+ [cytosol] + Phosphatidylglycerophosphate (dihexadec-9-enoyl, n-C16:1) [extracellular space] + Phosphate [cytosol]. phosphatidylglycerophosphate transport via ABC system (n-C16:1), encoded by Cgl1458 and Cgl1459 and Cgl1460 and Cgl1461.
- ATP [cytosol] + H2O [cytosol] + Phosphatidylglycerophosphate (dioctadecanoyl, n-C18:0) [cytosol] + 0.371115 prot_Q8NQH6 [cytosol] + 0.348735 prot_Q8NQH5 [cytosol] + 0.35235 prot_Q8NQH4 [cytosol] + 0.44647 prot_Q8NQH3 [cytosol] => ADP [cytosol] + H+ [cytosol] + Phosphatidylglycerophosphate (dioctadecanoyl, n-C18:0) [extracellular space] + Phosphate [cytosol]. phosphatidylglycerophosphate transport via ABC system (n-C18:0), encoded by Cgl1458 and Cgl1459 and Cgl1460 and Cgl1461.
- ATP [cytosol] + H2O [cytosol] + Phosphatidylglycerophosphate (dioctadec-11-enoyl, n-C18:1) [cytosol] + 0.33199 prot_Q8NQH6 [cytosol] + 0.31197 prot_Q8NQH5 [cytosol] + 0.315203 prot_Q8NQH4 [cytosol] + 0.399401 prot_Q8NQH3 [cytosol] => ADP [cytosol] + H+ [cytosol] + Phosphatidylglycerophosphate (dioctadec-11-enoyl, n-C18:1) [extracellular space] + Phosphate [cytosol]. phosphatidylglycerophosphate transport via ABC system (n-C18:1), encoded by Cgl1458 and Cgl1459 and Cgl1460 and Cgl1461.
- ATP [cytosol] + H2O [cytosol] + Protoheme [cytosol] + 0.358224 prot_Q8NQH6 [cytosol] + 0.336621 prot_Q8NQH5 [cytosol] + 0.34011 prot_Q8NQH4 [cytosol] + 0.430961 prot_Q8NQH3 [cytosol] => ADP [cytosol] + H+ [cytosol] + Protoheme [extracellular space] + Phosphate [cytosol]. protoheme transport via ABC system, encoded by Cgl1458 and Cgl1459 and Cgl1460 and Cgl1461.
- prot_pool => prot_Q8NQH5 in the cytosol. usage_prot_Q8NQH5, no gene assigned.
- prot_pool => prot_Q8NQH4 in the cytosol. usage_prot_Q8NQH4, no gene assigned.
- prot_pool => prot_Q8NQH3 in the cytosol. usage_prot_Q8NQH3, no gene assigned.
- prot_pool => prot_Q8NQH2 in the cytosol. usage_prot_Q8NQH2, no gene assigned.
- 2-Phosphoglycolate + H2O + 0.0237985 prot_Q8NQH2 => Glycolate + Phosphate in the cytosol. Phosphoglycolate phosphatase (EC 3.1.3.18), encoded by Cgl1462.
- Glycolate + O2 + 0.912028 prot_Q8NN91 => Glyoxylate + Hydrogen peroxide in the cytosol. glycolate oxidase (EC 1.1.3.15), encoded by Cgl2315.
- prot_pool => prot_Q8NQH1 in the cytosol. usage_prot_Q8NQH1, no gene assigned.
- 2-Methyl-4-amino-5-hydroxymethylpyrimidine diphosphate + 4-Methyl-5-(2-phosphoethyl)-thiazole + H+ + 5.73064 prot_Q8NQH1 => Diphosphate + Thiamin monophosphate in the cytosol. thiamine-phosphate diphosphorylase (EC 2.5.1.3), encoded by Cgl1463.
- prot_pool => prot_Q8NQH0 in the cytosol. usage_prot_Q8NQH0, no gene assigned.
- prot_pool => prot_Q79VG1 in the cytosol. usage_prot_Q79VG1, no gene assigned.
- prot_pool => prot_Q8NQG7 in the cytosol. usage_prot_Q8NQG7, no gene assigned.
- Hypoxanthine + 5-Phospho-alpha-D-ribose 1-diphosphate + 0.0660056 prot_Q8NQG7 => IMP + Diphosphate in the cytosol. hypoxanthine phosphoribosyltransferase (Hypoxanthine) (EC 2.4.2.8), encoded by Cgl1468.
- H2O + IMP + NAD+ + 2.66347 prot_Q8NM99 => H+ + NADH + Xanthosine 5'-phosphate in the cytosol. IMP dehydrogenase (EC 1.1.1.205), encoded by Cgl2679.
- prot_pool => prot_Q8NQG6 in the cytosol. usage_prot_Q8NQG6, no gene assigned.
- prot_pool => prot_Q59200 in the cytosol. usage_prot_Q59200, no gene assigned.
- prot_pool => prot_Q9Z472 in the cytosol. usage_prot_Q9Z472, no gene assigned.
- prot_pool => prot_Q9Z471 in the cytosol. usage_prot_Q9Z471, no gene assigned.
- prot_pool => prot_Q8NQD2 in the cytosol. usage_prot_Q8NQD2, no gene assigned.
- prot_pool => prot_Q8NQD1 in the cytosol. usage_prot_Q8NQD1, no gene assigned.
- prot_pool => prot_Q8NQC9 in the cytosol. usage_prot_Q8NQC9, no gene assigned.
- prot_pool => prot_Q8NQC6 in the cytosol. usage_prot_Q8NQC6, no gene assigned.
- prot_pool => prot_Q8NQC3 in the cytosol. usage_prot_Q8NQC3, no gene assigned.
- prot_pool => prot_Q8NQC0 in the cytosol. usage_prot_Q8NQC0, no gene assigned.
- prot_pool => prot_Q8NQB0 in the cytosol. usage_prot_Q8NQB0, no gene assigned.
- prot_pool => prot_Q8NQA9 in the cytosol. usage_prot_Q8NQA9, no gene assigned.
- prot_pool => prot_Q8NQA8 in the cytosol. usage_prot_Q8NQA8, no gene assigned.
- prot_pool => prot_Q8NQA1 in the cytosol. usage_prot_Q8NQA1, no gene assigned.
- prot_pool => prot_Q8NQ98 in the cytosol. usage_prot_Q8NQ98, no gene assigned.
- prot_pool => prot_Q8NQ67 in the cytosol. usage_prot_Q8NQ67, no gene assigned.
- H+ + NADPH + Ubiquinone-8 + 0.740266 prot_Q8NQ67 => NADP+ + Ubiquinol-8 in the cytosol. NADPH Quinone Reductase (Ubiquinone-8) (EC 1.6.99.6), encoded by Cgl1572.
- H+ + Menaquinone 8 + NADPH + 0.740266 prot_Q8NQ67 => Menaquinol 8 + NADP+ in the cytosol. NADPH Quinone Reductase (Menaquinone-8) (EC 1.6.99.6), encoded by Cgl1572.
- 2-Demethylmenaquinone 8 + H+ + NADPH + 0.740266 prot_Q8NQ67 => 2-Demethylmenaquinol 8 + NADP+ in the cytosol. NADPH Quinone Reductase (2-Demethylmenaquinone-8) (EC 1.6.99.6), encoded by Cgl1572.
- prot_pool => prot_Q8NQ65 in the cytosol. usage_prot_Q8NQ65, no gene assigned.
- prot_pool => prot_Q8NQ64 in the cytosol. usage_prot_Q8NQ64, no gene assigned.
- prot_pool => prot_Q8NQ63 in the cytosol. usage_prot_Q8NQ63, no gene assigned.
- prot_pool => prot_Q8NQ61 in the cytosol. usage_prot_Q8NQ61, no gene assigned.
- prot_pool => prot_Q8NQ59 in the cytosol. usage_prot_Q8NQ59, no gene assigned.
- prot_pool => prot_H7C7J9 in the cytosol. usage_prot_H7C7J9, no gene assigned.
- prot_pool => prot_P54146 in the cytosol. usage_prot_P54146, no gene assigned.
- prot_pool => prot_P12880 in the cytosol. usage_prot_P12880, no gene assigned.
- prot_pool => prot_P19583 in the cytosol. usage_prot_P19583, no gene assigned.
- prot_pool => prot_Q01655 in the cytosol. usage_prot_Q01655, no gene assigned.
- prot_pool => prot_Q01651 in the cytosol. usage_prot_Q01651, no gene assigned.
- prot_pool => prot_Q8NQ53 in the cytosol. usage_prot_Q8NQ53, no gene assigned.
- prot_pool => prot_Q8NQ52 in the cytosol. usage_prot_Q8NQ52, no gene assigned.
- prot_pool => prot_Q8NQ51 in the cytosol. usage_prot_Q8NQ51, no gene assigned.
- prot_pool => prot_Q8NQ50 in the cytosol. usage_prot_Q8NQ50, no gene assigned.
- 2,5-Diamino-6-(ribosylamino)-4-(3H)-pyrimidinone 5'-phosphate + H2O + H+ + 1.15222 prot_Q8NQ50 => 5-Amino-6-(5'-phosphoribosylamino)uracil + Ammonium in the cytosol. diaminohydroxyphosphoribosylaminopryrimidine deaminase (25drapp) (EC 3.5.4.26), encoded by Cgl1597.
- prot_pool => prot_Q8NQ49 in the cytosol. usage_prot_Q8NQ49, no gene assigned.
- prot_pool => prot_Q8NQ47 in the cytosol. usage_prot_Q8NQ47, no gene assigned.
- prot_pool => prot_Q9K5E4 in the cytosol. usage_prot_Q9K5E4, no gene assigned.
- prot_pool => prot_Q8NQ44 in the cytosol. usage_prot_Q8NQ44, no gene assigned.
- prot_pool => prot_Q8NQ42 in the cytosol. usage_prot_Q8NQ42, no gene assigned.
- prot_pool => prot_Q8NQ40 in the cytosol. usage_prot_Q8NQ40, no gene assigned.
- prot_pool => prot_P58939 in the cytosol. usage_prot_P58939, no gene assigned.
- prot_pool => prot_P58893 in the cytosol. usage_prot_P58893, no gene assigned.
- prot_pool => prot_Q8NQ38 in the cytosol. usage_prot_Q8NQ38, no gene assigned.
- prot_pool => prot_P59011 in the cytosol. usage_prot_P59011, no gene assigned.
- 5-Phospho-alpha-D-ribose 1-diphosphate + Uracil + 0.954098 prot_P59011 => Diphosphate + UMP in the cytosol. uracil phosphoribosyltransferase (EC 2.4.2.9), encoded by Cgl1613.
- prot_pool => prot_Q9X5D2 in the cytosol. usage_prot_Q9X5D2, no gene assigned.
- prot_pool => prot_Q9X5D1 in the cytosol. usage_prot_Q9X5D1, no gene assigned.
- prot_pool => prot_Q9X5D0 in the cytosol. usage_prot_Q9X5D0, no gene assigned.